One subsystem of AGORA2 Streptococcus agalactiae GB00543, a genome-scale metabolic model of Streptococcus agalactiae GB00543, version 2.01: 3 reactions and 5 genes.

reaction | equation | compartment | EC | gene rule | PMID
Glycodeoxycholate hydrolysis by bile salt hydrolase (EC 3.5.1.24) | Glycodeoxycholic Acid + H2O -> deoxycholic acid + Glycine + H+ | extracellular space | - | QOR44_RS09060 [WP_000842268.1] or SAG0326_RS121315 or QOR44_RS00735 [WP_001231504.1] or WP_001254339.1 | -
rxn03289 | 3alpha,7alpha,12alpha,24-Tetrahydroxy-5beta-cholestanoyl-CoA + NAD+ <-> 3alpha,7alpha,12alpha-trihydroxy-24-oxo-5beta-cholestan-26-oyl-CoA(4-) + H+ + NADH | cytosol | - | SAG0326_RS117040 | -
Taurodeoxycholate hydrolysis by bile salt hydrolase (EC 3.5.1.24) | H2O + Taurodeoxycholic acid -> deoxycholic acid + Taurine | extracellular space | - | QOR44_RS09060 [WP_000842268.1] or SAG0326_RS121315 or QOR44_RS00735 [WP_001231504.1] or WP_001254339.1 | -

Genes: QOR44_RS09060, SAG0326_RS121315, QOR44_RS00735, WP_001254339.1, SAG0326_RS117040

Subsystem: Bile acid metabolism